One subsystem of Model Exported from COBRA Toolbox (hongzhonglu/yeast_GEM_multi_omics_analysis), a genome-scale metabolic model of Saccharomyces cerevisiae S288C: 142 reactions and 22 genes.

1. alcohol dehydrogenase (glycerol, NADP)
   D-glyceraldehyde + H+ + NADPH -> glycerol + NADP(+)  (cytoplasm)
   Genes: YPR1 [YDR368W] or GRE3 [YHR104W]

2. glycerol kinase
   ATP + glycerol -> ADP + glycerol 3-phosphate + H+  (cytoplasm)
   Genes: GUT1 [YHL032C]

3. glycerol-3-phosphatase
   glycerol 3-phosphate + H2O -> glycerol + phosphate  (cytoplasm)
   Genes: GPP2 [YER062C] or GPP1 [YIL053W]

4. glycerol-3-phosphate acyltransferase (16:0), ER membrane
   2 H+ + palmitoyl-CoA + glycerol 3-phosphate -> CoA + 1-acyl-sn-glycerol 3-phosphate (16:0)  (cytoplasm)
   Genes: SCT1 [YBL011W] or GPT2 [YKR067W]
   Note: model.S(1281,1000) curated (PR #222)

5. 1-acyl-sn-glycerol-3-phosphate acyltransferase (1-16:0, 2-16:1), ER membrane
   palmitoleoyl-CoA(4-) + 1-acyl-sn-glycerol 3-phosphate (16:0) -> CoA + phosphatidate (1-16:0, 2-16:1)  (cytoplasm)
   Genes: ALE1 [YOR175C]

6. glycerol-3-phosphate acyltransferase (16:1), ER membrane
   2 H+ + palmitoleoyl-CoA(4-) + glycerol 3-phosphate -> CoA + 1-acyl-sn-glycerol 3-phosphate (16:1)  (cytoplasm)
   Genes: SCT1 [YBL011W] or GPT2 [YKR067W]
   Note: model.S(1281,1001) curated (PR #222)

7. 1-acyl-sn-glycerol-3-phosphate acyltransferase (1-16:1, 2-16:1), ER membrane
   palmitoleoyl-CoA(4-) + 1-acyl-sn-glycerol 3-phosphate (16:1) -> CoA + phosphatidate (1-16:1, 2-16:1)  (cytoplasm)
   Genes: ALE1 [YOR175C]

8. PA phosphatase (1-16:1, 2-16:1), ER membrane
   H2O + phosphatidate (1-16:1, 2-16:1) -> 2 H+ + phosphate + diglyceride (1-16:1, 2-16:1)  (cytoplasm)
   Genes: PAH1 [YMR165C]
   Note: model.S(1281,1038) curated (PR #222)

9. diacylglycerol acyltransferase (1-16:1, 2-16:1, 3-16:0), ER membrane
   palmitoyl-CoA + diglyceride (1-16:1, 2-16:1) -> CoA + triglyceride (1-16:1, 2-16:1, 3-16:0)  (cytoplasm)
   Genes: ARE1 [YCR048W] or ARE2 [YNR019W] or DGA1 [YOR245C]

10. diacylglycerol acyltransferase (1-16:1, 2-16:1, 3-16:1), ER membrane
   palmitoleoyl-CoA(4-) + diglyceride (1-16:1, 2-16:1) -> CoA + triglyceride (1-16:1, 2-16:1, 3-16:1)  (cytoplasm)
   Genes: ARE1 [YCR048W] or ARE2 [YNR019W] or DGA1 [YOR245C]

11. diacylglycerol acyltransferase (1-16:1, 2-16:1, 3-18:0), ER membrane
   stearoyl-CoA + diglyceride (1-16:1, 2-16:1) -> CoA + triglyceride (1-16:1, 2-16:1, 3-18:0)  (cytoplasm)
   Genes: ARE1 [YCR048W] or ARE2 [YNR019W] or DGA1 [YOR245C]

12. diacylglycerol acyltransferase (1-16:1, 2-16:1, 3-18:1), ER membrane
   oleoyl-CoA + diglyceride (1-16:1, 2-16:1) -> CoA + triglyceride (1-16:1, 2-16:1, 3-18:1)  (cytoplasm)
   Genes: ARE1 [YCR048W] or ARE2 [YNR019W] or DGA1 [YOR245C]

13. dihydroxyacetone phosphate acyltransferase (16:0), ER membrane
   2 H+ + palmitoyl-CoA + dihydroxyacetone phosphate -> CoA + acylglycerone phosphate (16:0)  (cytoplasm)
   Genes: SCT1 [YBL011W] or GPT2 [YKR067W]
   Note: model.S(1281,1004) curated (PR #222)

14. dihydroxyacetone phosphate acyltransferase (16:1), ER membrane
   2 H+ + palmitoleoyl-CoA(4-) + dihydroxyacetone phosphate -> CoA + acylglycerone phosphate (16:1)  (cytoplasm)
   Genes: SCT1 [YBL011W] or GPT2 [YKR067W]
   Note: model.S(1281,1005) curated (PR #222)

15. glycerol-3-phosphate acyltransferase (16:0), lipid particle
   glycerol 3-phosphate + 2 H+ + palmitoyl-CoA -> CoA + 1-acyl-sn-glycerol 3-phosphate (16:0)  (cytoplasm)
   Genes: GPT2 [YKR067W]
   Note: model.S(1281,1008) curated (PR #222)

16. 1-acyl-sn-glycerol-3-phosphate acyltransferase (1-16:0, 2-18:1), lipid particle
   oleoyl-CoA + 1-acyl-sn-glycerol 3-phosphate (16:0) -> CoA + phosphatidate (1-16:0, 2-18:1)  (cytoplasm)
   Genes: SLC1 [YDL052C] or TGL4 [YKR089C] or TGL5 [YOR081C]

17. glycerol-3-phosphate acyltransferase (16:1), lipid particle
   glycerol 3-phosphate + 2 H+ + palmitoleoyl-CoA(4-) -> CoA + 1-acyl-sn-glycerol 3-phosphate (16:1)  (cytoplasm)
   Genes: GPT2 [YKR067W]
   Note: model.S(1281,1009) curated (PR #222)

18. 1-acyl-sn-glycerol-3-phosphate acyltransferase (1-16:1, 2-18:1), lipid particle
   oleoyl-CoA + 1-acyl-sn-glycerol 3-phosphate (16:1) -> CoA + phosphatidate (1-16:1, 2-18:1)  (cytoplasm)
   Genes: SLC1 [YDL052C] or TGL4 [YKR089C] or TGL5 [YOR081C]

19. glycerol-3-phosphate acyltransferase (18:0), lipid particle
   glycerol 3-phosphate + 2 H+ + stearoyl-CoA -> CoA + 1-acyl-sn-glycerol 3-phosphate (18:0)  (cytoplasm)
   Genes: GPT2 [YKR067W]
   Note: model.S(1281,1010) curated (PR #222)

20. 1-acyl-sn-glycerol-3-phosphate acyltransferase (1-18:0, 2-18:1), lipid particle
   oleoyl-CoA + 1-acyl-sn-glycerol 3-phosphate (18:0) -> CoA + phosphatidate (1-18:0, 2-18:1)  (cytoplasm)
   Genes: SLC1 [YDL052C] or TGL4 [YKR089C] or TGL5 [YOR081C]

21. glycerol-3-phosphate acyltransferase (18:1), lipid particle
   glycerol 3-phosphate + 2 H+ + oleoyl-CoA -> CoA + 1-acyl-sn-glycerol 3-phosphate (18:1)  (cytoplasm)
   Genes: GPT2 [YKR067W]
   Note: model.S(1281,1011) curated (PR #222)

22. 1-acyl-sn-glycerol-3-phosphate acyltransferase (1-18:1, 2-18:1), lipid particle
   oleoyl-CoA + 1-acyl-sn-glycerol 3-phosphate (18:1) -> CoA + phosphatidate (1-18:1, 2-18:1)  (cytoplasm)
   Genes: SLC1 [YDL052C] or TGL4 [YKR089C] or TGL5 [YOR081C]

23. PA phosphatase (1-16:0, 2-18:1), ER membrane
   H2O + phosphatidate (1-16:0, 2-18:1) -> 2 H+ + phosphate + diglyceride (1-16:0, 2-18:1)  (cytoplasm)
   Genes: PAH1 [YMR165C]
   Note: model.S(1281,1037) curated (PR #222)

24. diacylglycerol acyltransferase (1-16:0, 2-18:1, 3-16:0), ER membrane
   palmitoyl-CoA + diglyceride (1-16:0, 2-18:1) -> CoA + triglyceride (1-16:0, 2-18:1, 3-16:0)  (cytoplasm)
   Genes: ARE1 [YCR048W] or ARE2 [YNR019W] or DGA1 [YOR245C]

25. diacylglycerol acyltransferase (1-16:0, 2-18:1, 3-16:1), ER membrane
   palmitoleoyl-CoA(4-) + diglyceride (1-16:0, 2-18:1) -> CoA + triglyceride (1-16:0, 2-18:1, 3-16:1)  (cytoplasm)
   Genes: ARE1 [YCR048W] or ARE2 [YNR019W] or DGA1 [YOR245C]

26. diacylglycerol acyltransferase (1-16:0, 2-18:1, 3-18:0), ER membrane
   stearoyl-CoA + diglyceride (1-16:0, 2-18:1) -> CoA + triglyceride (1-16:0, 2-18:1, 3-18:0)  (cytoplasm)
   Genes: ARE1 [YCR048W] or ARE2 [YNR019W] or DGA1 [YOR245C]

27. diacylglycerol acyltransferase (1-16:0, 2-18:1, 3-18:1), ER membrane
   oleoyl-CoA + diglyceride (1-16:0, 2-18:1) -> CoA + triglyceride (1-16:0, 2-18:1, 3-18:1)  (cytoplasm)
   Genes: ARE1 [YCR048W] or ARE2 [YNR019W] or DGA1 [YOR245C]

28. diacylglycerol acyltransferase (1-16:0, 2-16:1, 3-16:0), ER membrane
   palmitoyl-CoA + diglyceride (1-16:0, 2-16:1) -> CoA + triglyceride (1-16:0, 2-16:1, 3-16:0)  (cytoplasm)
   Genes: ARE1 [YCR048W] or ARE2 [YNR019W] or DGA1 [YOR245C]

29. diacylglycerol acyltransferase (1-16:1, 2-18:1, 3-16:0), ER membrane
   palmitoyl-CoA + diglyceride (1-16:1, 2-18:1) -> CoA + triglyceride (1-16:1, 2-18:1, 3-16:0)  (cytoplasm)
   Genes: ARE1 [YCR048W] or ARE2 [YNR019W] or DGA1 [YOR245C]

30. diacylglycerol acyltransferase (1-18:0, 2-16:1, 3-16:0), ER membrane
   palmitoyl-CoA + diglyceride (1-18:0, 2-16:1) -> CoA + triglyceride (1-18:0, 2-16:1, 3-16:0)  (cytoplasm)
   Genes: ARE1 [YCR048W] or ARE2 [YNR019W] or DGA1 [YOR245C]

31. diacylglycerol acyltransferase (1-18:0, 2-18:1, 3-16:0), ER membrane
   palmitoyl-CoA + diglyceride (1-18:0, 2-18:1) -> CoA + triglyceride (1-18:0, 2-18:1, 3-16:0)  (cytoplasm)
   Genes: ARE1 [YCR048W] or ARE2 [YNR019W] or DGA1 [YOR245C]

32. diacylglycerol acyltransferase (1-18:1, 2-16:1, 3-16:0), ER membrane
   palmitoyl-CoA + diglyceride (1-18:1, 2-16:1) -> CoA + triglyceride (1-18:1, 2-16:1, 3-16:0)  (cytoplasm)
   Genes: ARE1 [YCR048W] or ARE2 [YNR019W] or DGA1 [YOR245C]

33. diacylglycerol acyltransferase (1-18:1, 2-18:1, 3-16:0), ER membrane
   palmitoyl-CoA + diglyceride (1-18:1, 2-18:1) -> CoA + triglyceride (1-18:1, 2-18:1, 3-16:0)  (cytoplasm)
   Genes: ARE1 [YCR048W] or ARE2 [YNR019W] or DGA1 [YOR245C]

34. diacylglycerol acyltransferase (1-16:0, 2-16:1, 3-16:1), ER membrane
   palmitoleoyl-CoA(4-) + diglyceride (1-16:0, 2-16:1) -> CoA + triglyceride (1-16:0, 2-16:1, 3-16:1)  (cytoplasm)
   Genes: ARE1 [YCR048W] or ARE2 [YNR019W] or DGA1 [YOR245C]

35. diacylglycerol acyltransferase (1-16:1, 2-18:1, 3-16:1), ER membrane
   palmitoleoyl-CoA(4-) + diglyceride (1-16:1, 2-18:1) -> CoA + triglyceride (1-16:1, 2-18:1, 3-16:1)  (cytoplasm)
   Genes: ARE1 [YCR048W] or ARE2 [YNR019W] or DGA1 [YOR245C]

36. diacylglycerol acyltransferase (1-18:0, 2-16:1, 3-16:1), ER membrane
   palmitoleoyl-CoA(4-) + diglyceride (1-18:0, 2-16:1) -> CoA + triglyceride (1-18:0, 2-16:1, 3-16:1)  (cytoplasm)
   Genes: ARE1 [YCR048W] or ARE2 [YNR019W] or DGA1 [YOR245C]

37. diacylglycerol acyltransferase (1-18:0, 2-18:1, 3-16:1), ER membrane
   palmitoleoyl-CoA(4-) + diglyceride (1-18:0, 2-18:1) -> CoA + triglyceride (1-18:0, 2-18:1, 3-16:1)  (cytoplasm)
   Genes: ARE1 [YCR048W] or ARE2 [YNR019W] or DGA1 [YOR245C]

38. diacylglycerol acyltransferase (1-18:1, 2-16:1, 3-16:1), ER membrane
   palmitoleoyl-CoA(4-) + diglyceride (1-18:1, 2-16:1) -> CoA + triglyceride (1-18:1, 2-16:1, 3-16:1)  (cytoplasm)
   Genes: ARE1 [YCR048W] or ARE2 [YNR019W] or DGA1 [YOR245C]

39. diacylglycerol acyltransferase (1-18:1, 2-18:1, 3-16:1), ER membrane
   palmitoleoyl-CoA(4-) + diglyceride (1-18:1, 2-18:1) -> CoA + triglyceride (1-18:1, 2-18:1, 3-16:1)  (cytoplasm)
   Genes: ARE1 [YCR048W] or ARE2 [YNR019W] or DGA1 [YOR245C]

40. diacylglycerol acyltransferase (1-16:0, 2-16:1, 3-18:0), ER membrane
   stearoyl-CoA + diglyceride (1-16:0, 2-16:1) -> CoA + triglyceride (1-16:0, 2-16:1, 3-18:0)  (cytoplasm)
   Genes: ARE1 [YCR048W] or ARE2 [YNR019W] or DGA1 [YOR245C]

41. diacylglycerol acyltransferase (1-16:1, 2-18:1, 3-18:0), ER membrane
   stearoyl-CoA + diglyceride (1-16:1, 2-18:1) -> CoA + triglyceride (1-16:1, 2-18:1, 3-18:0)  (cytoplasm)
   Genes: ARE1 [YCR048W] or ARE2 [YNR019W] or DGA1 [YOR245C]

42. diacylglycerol acyltransferase (1-18:0, 2-16:1, 3-18:0), ER membrane
   stearoyl-CoA + diglyceride (1-18:0, 2-16:1) -> CoA + triglyceride (1-18:0, 2-16:1, 3-18:0)  (cytoplasm)
   Genes: ARE1 [YCR048W] or ARE2 [YNR019W] or DGA1 [YOR245C]

43. diacylglycerol acyltransferase (1-18:0, 2-18:1, 3-18:0), ER membrane
   stearoyl-CoA + diglyceride (1-18:0, 2-18:1) -> CoA + triglyceride (1-18:0, 2-18:1, 3-18:0)  (cytoplasm)
   Genes: ARE1 [YCR048W] or ARE2 [YNR019W] or DGA1 [YOR245C]

44. diacylglycerol acyltransferase (1-18:1, 2-16:1, 3-18:0), ER membrane
   stearoyl-CoA + diglyceride (1-18:1, 2-16:1) -> CoA + triglyceride (1-18:1, 2-16:1, 3-18:0)  (cytoplasm)
   Genes: ARE1 [YCR048W] or ARE2 [YNR019W] or DGA1 [YOR245C]

45. diacylglycerol acyltransferase (1-18:1, 2-18:1, 3-18:0), ER membrane
   stearoyl-CoA + diglyceride (1-18:1, 2-18:1) -> CoA + triglyceride (1-18:1, 2-18:1, 3-18:0)  (cytoplasm)
   Genes: ARE1 [YCR048W] or ARE2 [YNR019W] or DGA1 [YOR245C]

46. diacylglycerol acyltransferase (1-16:0, 2-16:1, 3-18:1), ER membrane
   oleoyl-CoA + diglyceride (1-16:0, 2-16:1) -> CoA + triglyceride (1-16:0, 2-16:1, 3-18:1)  (cytoplasm)
   Genes: ARE1 [YCR048W] or ARE2 [YNR019W] or DGA1 [YOR245C]

47. diacylglycerol acyltransferase (1-16:1, 2-18:1, 3-18:1), ER membrane
   oleoyl-CoA + diglyceride (1-16:1, 2-18:1) -> CoA + triglyceride (1-16:1, 2-18:1, 3-18:1)  (cytoplasm)
   Genes: ARE1 [YCR048W] or ARE2 [YNR019W] or DGA1 [YOR245C]

48. diacylglycerol acyltransferase (1-18:0, 2-16:1, 3-18:1), ER membrane
   oleoyl-CoA + diglyceride (1-18:0, 2-16:1) -> CoA + triglyceride (1-18:0, 2-16:1, 3-18:1)  (cytoplasm)
   Genes: ARE1 [YCR048W] or ARE2 [YNR019W] or DGA1 [YOR245C]

49. diacylglycerol acyltransferase (1-18:0, 2-18:1, 3-18:1), ER membrane
   oleoyl-CoA + diglyceride (1-18:0, 2-18:1) -> CoA + triglyceride (1-18:0, 2-18:1, 3-18:1)  (cytoplasm)
   Genes: ARE1 [YCR048W] or ARE2 [YNR019W] or DGA1 [YOR245C]

50. diacylglycerol acyltransferase (1-18:1, 2-16:1, 3-18:1), ER membrane
   oleoyl-CoA + diglyceride (1-18:1, 2-16:1) -> CoA + triglyceride (1-18:1, 2-16:1, 3-18:1)  (cytoplasm)
   Genes: ARE1 [YCR048W] or ARE2 [YNR019W] or DGA1 [YOR245C]

51. diacylglycerol acyltransferase (1-18:1, 2-18:1, 3-18:1), ER membrane
   oleoyl-CoA + diglyceride (1-18:1, 2-18:1) -> CoA + triglyceride (1-18:1, 2-18:1, 3-18:1)  (cytoplasm)
   Genes: ARE1 [YCR048W] or ARE2 [YNR019W] or DGA1 [YOR245C]

52. lysoPA phosphatase (16:0), cytoplasm
   H2O + 1-acyl-sn-glycerol 3-phosphate (16:0) -> 2 H+ + phosphate + 1-monoglyceride (16:0)  (cytoplasm)
   Genes: PHM8 [YER037W]
   Note: model.S(601,1914) curated (PR #222)

53. lysoPA phosphatase (16:1), cytoplasm
   H2O + 1-acyl-sn-glycerol 3-phosphate (16:1) -> 2 H+ + phosphate + 1-monoglyceride (16:1)  (cytoplasm)
   Genes: PHM8 [YER037W]
   Note: model.S(601,1915) curated (PR #222)

54. lysoPA phosphatase (18:0), cytoplasm
   H2O + 1-acyl-sn-glycerol 3-phosphate (18:0) -> 2 H+ + phosphate + 1-monoglyceride (18:0)  (cytoplasm)
   Genes: PHM8 [YER037W]
   Note: model.S(601,1916) curated (PR #222)

55. lysoPA phosphatase (18:1), cytoplasm
   H2O + 1-acyl-sn-glycerol 3-phosphate (18:1) -> 2 H+ + phosphate + 1-monoglyceride (18:1)  (cytoplasm)
   Genes: PHM8 [YER037W]
   Note: model.S(601,1917) curated (PR #222)

56. MAG lipase (1-16:0), lipid particle
   H2O + 1-monoglyceride (16:0) -> H+ + palmitate + glycerol  (cytoplasm)
   Genes: YJU3 [YKL094W]

57. MAG lipase (1-16:1), lipid particle
   H2O + 1-monoglyceride (16:1) -> H+ + palmitoleate + glycerol  (cytoplasm)
   Genes: YJU3 [YKL094W]

58. MAG lipase (1-18:0), lipid particle
   H2O + 1-monoglyceride (18:0) -> H+ + stearate + glycerol  (cytoplasm)
   Genes: YJU3 [YKL094W]

59. MAG lipase (1-18:1), lipid particle
   H2O + 1-monoglyceride (18:1) -> H+ + oleate + glycerol  (cytoplasm)
   Genes: YJU3 [YKL094W]

60. PA kinase (1-16:0, 2-16:1), Golgi membrane
   phosphatidate (1-16:0, 2-16:1) + H+ + ATP <-> ADP + 1,2-diacylglycerol 3-diphosphate (1-16:0, 2-16:1)  (cytoplasm)
   Note: model.S(1640,2934) curated (PR #222)

61. PA kinase (1-16:1, 2-16:1), Golgi membrane
   phosphatidate (1-16:1, 2-16:1) + H+ + ATP <-> ADP + 1,2-diacylglycerol 3-diphosphate (1-16:1, 2-16:1)  (cytoplasm)
   Note: model.S(1640,2935) curated (PR #222)

62. PA kinase (1-18:0, 2-16:1), Golgi membrane
   phosphatidate (1-18:0, 2-16:1) + H+ + ATP <-> ADP + 1,2-diacylglycerol 3-diphosphate (1-18:0, 2-16:1)  (cytoplasm)
   Note: model.S(1640,2936) curated (PR #222)

63. PA kinase (1-18:1, 2-16:1), Golgi membrane
   phosphatidate (1-18:1, 2-16:1) + H+ + ATP <-> ADP + 1,2-diacylglycerol 3-diphosphate (1-18:1, 2-16:1)  (cytoplasm)
   Note: model.S(1640,2937) curated (PR #222)

64. PA kinase (1-16:0, 2-18:1), Golgi membrane
   phosphatidate (1-16:0, 2-18:1) + H+ + ATP <-> ADP + 1,2-diacylglycerol 3-diphosphate (1-16:0, 2-18:1)  (cytoplasm)
   Note: model.S(1640,2938) curated (PR #222)

65. PA kinase (1-16:1, 2-18:1), Golgi membrane
   phosphatidate (1-16:1, 2-18:1) + H+ + ATP <-> ADP + 1,2-diacylglycerol 3-diphosphate (1-16:1, 2-18:1)  (cytoplasm)
   Note: model.S(1640,2939) curated (PR #222)

66. PA kinase (1-18:0, 2-18:1), Golgi membrane
   phosphatidate (1-18:0, 2-18:1) + H+ + ATP <-> ADP + 1,2-diacylglycerol 3-diphosphate (1-18:0, 2-18:1)  (cytoplasm)
   Note: model.S(1640,2940) curated (PR #222)

67. PA kinase (1-18:1, 2-18:1), Golgi membrane
   phosphatidate (1-18:1, 2-18:1) + H+ + ATP <-> ADP + 1,2-diacylglycerol 3-diphosphate (1-18:1, 2-18:1)  (cytoplasm)
   Note: model.S(1640,2941) curated (PR #222)

68. PA kinase (1-16:0, 2-16:1), vacuolar membrane
   phosphatidate (1-16:0, 2-16:1) + H+ + ATP <-> ADP + 1,2-diacylglycerol 3-diphosphate (1-16:0, 2-16:1)  (cytoplasm)
   Note: model.S(1658,2942) curated (PR #222)

69. PA kinase (1-16:1, 2-16:1), vacuolar membrane
   phosphatidate (1-16:1, 2-16:1) + H+ + ATP <-> ADP + 1,2-diacylglycerol 3-diphosphate (1-16:1, 2-16:1)  (cytoplasm)
   Note: model.S(1658,2943) curated (PR #222)

70. PA kinase (1-18:0, 2-16:1), vacuolar membrane
   phosphatidate (1-18:0, 2-16:1) + H+ + ATP <-> ADP + 1,2-diacylglycerol 3-diphosphate (1-18:0, 2-16:1)  (cytoplasm)
   Note: model.S(1658,2944) curated (PR #222)

71. PA kinase (1-18:1, 2-16:1), vacuolar membrane
   phosphatidate (1-18:1, 2-16:1) + H+ + ATP <-> ADP + 1,2-diacylglycerol 3-diphosphate (1-18:1, 2-16:1)  (cytoplasm)
   Note: model.S(1658,2945) curated (PR #222)

72. PA kinase (1-16:0, 2-18:1), vacuolar membrane
   phosphatidate (1-16:0, 2-18:1) + H+ + ATP <-> ADP + 1,2-diacylglycerol 3-diphosphate (1-16:0, 2-18:1)  (cytoplasm)
   Note: model.S(1658,2946) curated (PR #222)

73. PA kinase (1-16:1, 2-18:1), vacuolar membrane
   phosphatidate (1-16:1, 2-18:1) + H+ + ATP <-> ADP + 1,2-diacylglycerol 3-diphosphate (1-16:1, 2-18:1)  (cytoplasm)
   Note: model.S(1658,2947) curated (PR #222)

74. PA kinase (1-18:0, 2-18:1), vacuolar membrane
   phosphatidate (1-18:0, 2-18:1) + H+ + ATP <-> ADP + 1,2-diacylglycerol 3-diphosphate (1-18:0, 2-18:1)  (cytoplasm)
   Note: model.S(1658,2948) curated (PR #222)

75. PA kinase (1-18:1, 2-18:1), vacuolar membrane
   phosphatidate (1-18:1, 2-18:1) + H+ + ATP <-> ADP + 1,2-diacylglycerol 3-diphosphate (1-18:1, 2-18:1)  (cytoplasm)
   Note: model.S(1658,2949) curated (PR #222)

76. acyl-CoA:sn-glycerol-3-phosphate 1-O-acyltransferase
   Acyl-CoA + 1-acyl-sn-glycerol 3-phosphate <-> CoA + 1,2-diacyl-sn-glycerol 3-phosphate  (cytoplasm)
   Genes: ICT1 [YLR099C] or LOA1 [YPR139C]
   Note: added after new annotation (PR #142)

77. Glycerol-2-phosphate phosphohydrolase
   H2O + glycerol 2-phosphate(2-) -> glycerol + phosphate  (cytoplasm)

78. glycerol-1-phosphate phosphohydrolase
   H2O + glycerol 1-phosphate -> glycerol + phosphate  (cytoplasm)
   Genes: GPP1 [YIL053W] or GPP2 [YER062C]
   Note: added after the Biolog update (PR #149); glycerol 1-phosphate_P Source

79. diacylglycerol acyltransferase (1-16:0, 2-16:1, 3-16:0), lipid particle
   palmitoyl-CoA + diglyceride (1-16:0, 2-16:1) -> CoA + triglyceride (1-16:0, 2-16:1, 3-16:0)  (cytoplasm)
   Genes: DGA1 [YOR245C]

80. TAG lipase (1-16:0, 2-16:1, 3-16:0), lipid particle
   triglyceride (1-16:0, 2-16:1, 3-16:0) + H2O -> H+ + palmitate + diglyceride (1-16:0, 2-16:1)  (cytoplasm)
   Genes: LDH1 [YBR204C] or TGL4 [YKR089C] or TGL3 [YMR313C] or TGL5 [YOR081C] or ATG15 [YCR068W]

81. diacylglycerol acyltransferase (1-16:0, 2-16:1, 3-16:1), lipid particle
   palmitoleoyl-CoA(4-) + diglyceride (1-16:0, 2-16:1) -> CoA + triglyceride (1-16:0, 2-16:1, 3-16:1)  (cytoplasm)
   Genes: DGA1 [YOR245C]

82. TAG lipase (1-16:0, 2-16:1, 3-16:1), lipid particle
   triglyceride (1-16:0, 2-16:1, 3-16:1) + H2O -> H+ + palmitoleate + diglyceride (1-16:0, 2-16:1)  (cytoplasm)
   Genes: LDH1 [YBR204C] or TGL4 [YKR089C] or TGL3 [YMR313C] or TGL5 [YOR081C]

83. diacylglycerol acyltransferase (1-16:0, 2-16:1, 3-18:0), lipid particle
   stearoyl-CoA + diglyceride (1-16:0, 2-16:1) -> CoA + triglyceride (1-16:0, 2-16:1, 3-18:0)  (cytoplasm)
   Genes: DGA1 [YOR245C]

84. TAG lipase (1-16:0, 2-16:1, 3-18:0), lipid particle
   triglyceride (1-16:0, 2-16:1, 3-18:0) + H2O -> H+ + stearate + diglyceride (1-16:0, 2-16:1)  (cytoplasm)
   Genes: LDH1 [YBR204C] or TGL4 [YKR089C] or TGL3 [YMR313C] or TGL5 [YOR081C]

85. diacylglycerol acyltransferase (1-16:0, 2-16:1, 3-18:1), lipid particle
   oleoyl-CoA + diglyceride (1-16:0, 2-16:1) -> CoA + triglyceride (1-16:0, 2-16:1, 3-18:1)  (cytoplasm)
   Genes: DGA1 [YOR245C]

86. TAG lipase (1-16:0, 2-16:1, 3-18:1), lipid particle
   triglyceride (1-16:0, 2-16:1, 3-18:1) + H2O -> H+ + oleate + diglyceride (1-16:0, 2-16:1)  (cytoplasm)
   Genes: LDH1 [YBR204C] or TGL4 [YKR089C] or TGL3 [YMR313C] or TGL5 [YOR081C]

87. diacylglycerol acyltransferase (1-16:0, 2-18:1, 3-16:0), lipid particle
   palmitoyl-CoA + diglyceride (1-16:0, 2-18:1) -> CoA + triglyceride (1-16:0, 2-18:1, 3-16:0)  (cytoplasm)
   Genes: DGA1 [YOR245C]

88. TAG lipase (1-16:0, 2-18:1, 3-16:0), lipid particle
   triglyceride (1-16:0, 2-18:1, 3-16:0) + H2O -> H+ + palmitate + diglyceride (1-16:0, 2-18:1)  (cytoplasm)
   Genes: LDH1 [YBR204C] or TGL4 [YKR089C] or TGL3 [YMR313C] or TGL5 [YOR081C]

89. diacylglycerol acyltransferase (1-16:0, 2-18:1, 3-16:1), lipid particle
   palmitoleoyl-CoA(4-) + diglyceride (1-16:0, 2-18:1) -> CoA + triglyceride (1-16:0, 2-18:1, 3-16:1)  (cytoplasm)
   Genes: DGA1 [YOR245C]

90. TAG lipase (1-16:0, 2-18:1, 3-16:1), lipid particle
   triglyceride (1-16:0, 2-18:1, 3-16:1) + H2O -> H+ + palmitoleate + diglyceride (1-16:0, 2-18:1)  (cytoplasm)
   Genes: LDH1 [YBR204C] or TGL4 [YKR089C] or TGL3 [YMR313C] or TGL5 [YOR081C]

91. diacylglycerol acyltransferase (1-16:0, 2-18:1, 3-18:0), lipid particle
   stearoyl-CoA + diglyceride (1-16:0, 2-18:1) -> CoA + triglyceride (1-16:0, 2-18:1, 3-18:0)  (cytoplasm)
   Genes: DGA1 [YOR245C]

92. TAG lipase (1-16:0, 2-18:1, 3-18:0), lipid particle
   triglyceride (1-16:0, 2-18:1, 3-18:0) + H2O -> H+ + stearate + diglyceride (1-16:0, 2-18:1)  (cytoplasm)
   Genes: LDH1 [YBR204C] or TGL4 [YKR089C] or TGL3 [YMR313C] or TGL5 [YOR081C]

93. diacylglycerol acyltransferase (1-16:0, 2-18:1, 3-18:1), lipid particle
   oleoyl-CoA + diglyceride (1-16:0, 2-18:1) -> CoA + triglyceride (1-16:0, 2-18:1, 3-18:1)  (cytoplasm)
   Genes: DGA1 [YOR245C]

94. TAG lipase (1-16:0, 2-18:1, 3-18:1), lipid particle
   triglyceride (1-16:0, 2-18:1, 3-18:1) + H2O -> H+ + oleate + diglyceride (1-16:0, 2-18:1)  (cytoplasm)
   Genes: LDH1 [YBR204C] or TGL4 [YKR089C] or TGL3 [YMR313C] or TGL5 [YOR081C]

95. diacylglycerol acyltransferase (1-16:1, 2-16:1, 3-16:0), lipid particle
   palmitoyl-CoA + diglyceride (1-16:1, 2-16:1) -> CoA + triglyceride (1-16:1, 2-16:1, 3-16:0)  (cytoplasm)
   Genes: DGA1 [YOR245C]

96. TAG lipase (1-16:1, 2-16:1, 3-16:0), lipid particle
   triglyceride (1-16:1, 2-16:1, 3-16:0) + H2O -> H+ + palmitate + diglyceride (1-16:1, 2-16:1)  (cytoplasm)
   Genes: LDH1 [YBR204C] or TGL4 [YKR089C] or TGL3 [YMR313C] or TGL5 [YOR081C]

97. diacylglycerol acyltransferase (1-16:1, 2-16:1, 3-16:1), lipid particle
   palmitoleoyl-CoA(4-) + diglyceride (1-16:1, 2-16:1) -> CoA + triglyceride (1-16:1, 2-16:1, 3-16:1)  (cytoplasm)
   Genes: DGA1 [YOR245C]

98. TAG lipase (1-16:1, 2-16:1, 3-16:1), lipid particle
   triglyceride (1-16:1, 2-16:1, 3-16:1) + H2O -> H+ + palmitoleate + diglyceride (1-16:1, 2-16:1)  (cytoplasm)
   Genes: LDH1 [YBR204C] or TGL4 [YKR089C] or TGL3 [YMR313C] or TGL5 [YOR081C]

99. diacylglycerol acyltransferase (1-16:1, 2-16:1, 3-18:0), lipid particle
   stearoyl-CoA + diglyceride (1-16:1, 2-16:1) -> CoA + triglyceride (1-16:1, 2-16:1, 3-18:0)  (cytoplasm)
   Genes: DGA1 [YOR245C]

100. TAG lipase (1-16:1, 2-16:1, 3-18:0), lipid particle
   triglyceride (1-16:1, 2-16:1, 3-18:0) + H2O -> H+ + stearate + diglyceride (1-16:1, 2-16:1)  (cytoplasm)
   Genes: LDH1 [YBR204C] or TGL4 [YKR089C] or TGL3 [YMR313C] or TGL5 [YOR081C]

101. diacylglycerol acyltransferase (1-16:1, 2-16:1, 3-18:1), lipid particle
   oleoyl-CoA + diglyceride (1-16:1, 2-16:1) -> CoA + triglyceride (1-16:1, 2-16:1, 3-18:1)  (cytoplasm)
   Genes: DGA1 [YOR245C]

102. TAG lipase (1-16:1, 2-16:1, 3-18:1), lipid particle
   triglyceride (1-16:1, 2-16:1, 3-18:1) + H2O -> H+ + oleate + diglyceride (1-16:1, 2-16:1)  (cytoplasm)
   Genes: LDH1 [YBR204C] or TGL4 [YKR089C] or TGL3 [YMR313C] or TGL5 [YOR081C]

103. diacylglycerol acyltransferase (1-16:1, 2-18:1, 3-16:0), lipid particle
   palmitoyl-CoA + diglyceride (1-16:1, 2-18:1) -> CoA + triglyceride (1-16:1, 2-18:1, 3-16:0)  (cytoplasm)
   Genes: DGA1 [YOR245C]

104. TAG lipase (1-16:1, 2-18:1, 3-16:0), lipid particle
   triglyceride (1-16:1, 2-18:1, 3-16:0) + H2O -> H+ + palmitate + diglyceride (1-16:1, 2-18:1)  (cytoplasm)
   Genes: LDH1 [YBR204C] or TGL4 [YKR089C] or TGL3 [YMR313C] or TGL5 [YOR081C]

105. diacylglycerol acyltransferase (1-16:1, 2-18:1, 3-16:1), lipid particle
   palmitoleoyl-CoA(4-) + diglyceride (1-16:1, 2-18:1) -> CoA + triglyceride (1-16:1, 2-18:1, 3-16:1)  (cytoplasm)
   Genes: DGA1 [YOR245C]

106. TAG lipase (1-16:1, 2-18:1, 3-16:1), lipid particle
   triglyceride (1-16:1, 2-18:1, 3-16:1) + H2O -> H+ + palmitoleate + diglyceride (1-16:1, 2-18:1)  (cytoplasm)
   Genes: LDH1 [YBR204C] or TGL4 [YKR089C] or TGL3 [YMR313C] or TGL5 [YOR081C]

107. diacylglycerol acyltransferase (1-16:1, 2-18:1, 3-18:0), lipid particle
   stearoyl-CoA + diglyceride (1-16:1, 2-18:1) -> CoA + triglyceride (1-16:1, 2-18:1, 3-18:0)  (cytoplasm)
   Genes: DGA1 [YOR245C]

108. TAG lipase (1-16:1, 2-18:1, 3-18:0), lipid particle
   triglyceride (1-16:1, 2-18:1, 3-18:0) + H2O -> H+ + stearate + diglyceride (1-16:1, 2-18:1)  (cytoplasm)
   Genes: LDH1 [YBR204C] or TGL4 [YKR089C] or TGL3 [YMR313C] or TGL5 [YOR081C]

109. diacylglycerol acyltransferase (1-16:1, 2-18:1, 3-18:1), lipid particle
   oleoyl-CoA + diglyceride (1-16:1, 2-18:1) -> CoA + triglyceride (1-16:1, 2-18:1, 3-18:1)  (cytoplasm)
   Genes: DGA1 [YOR245C]

110. TAG lipase (1-16:1, 2-18:1, 3-18:1), lipid particle
   triglyceride (1-16:1, 2-18:1, 3-18:1) + H2O -> H+ + oleate + diglyceride (1-16:1, 2-18:1)  (cytoplasm)
   Genes: LDH1 [YBR204C] or TGL4 [YKR089C] or TGL3 [YMR313C] or TGL5 [YOR081C]

111. diacylglycerol acyltransferase (1-18:0, 2-16:1, 3-16:0), lipid particle
   palmitoyl-CoA + diglyceride (1-18:0, 2-16:1) -> CoA + triglyceride (1-18:0, 2-16:1, 3-16:0)  (cytoplasm)
   Genes: DGA1 [YOR245C]

112. TAG lipase (1-18:0, 2-16:1, 3-16:0), lipid particle
   triglyceride (1-18:0, 2-16:1, 3-16:0) + H2O -> H+ + palmitate + diglyceride (1-18:0, 2-16:1)  (cytoplasm)
   Genes: LDH1 [YBR204C] or TGL4 [YKR089C] or TGL3 [YMR313C] or TGL5 [YOR081C]

113. diacylglycerol acyltransferase (1-18:0, 2-16:1, 3-16:1), lipid particle
   palmitoleoyl-CoA(4-) + diglyceride (1-18:0, 2-16:1) -> CoA + triglyceride (1-18:0, 2-16:1, 3-16:1)  (cytoplasm)
   Genes: DGA1 [YOR245C]

114. TAG lipase (1-18:0, 2-16:1, 3-16:1), lipid particle
   triglyceride (1-18:0, 2-16:1, 3-16:1) + H2O -> H+ + palmitoleate + diglyceride (1-18:0, 2-16:1)  (cytoplasm)
   Genes: LDH1 [YBR204C] or TGL4 [YKR089C] or TGL3 [YMR313C] or TGL5 [YOR081C]

115. diacylglycerol acyltransferase (1-18:0, 2-16:1, 3-18:0), lipid particle
   stearoyl-CoA + diglyceride (1-18:0, 2-16:1) -> CoA + triglyceride (1-18:0, 2-16:1, 3-18:0)  (cytoplasm)
   Genes: DGA1 [YOR245C]

116. TAG lipase (1-18:0, 2-16:1, 3-18:0), lipid particle
   triglyceride (1-18:0, 2-16:1, 3-18:0) + H2O -> H+ + stearate + diglyceride (1-18:0, 2-16:1)  (cytoplasm)
   Genes: LDH1 [YBR204C] or TGL4 [YKR089C] or TGL3 [YMR313C] or TGL5 [YOR081C]

117. diacylglycerol acyltransferase (1-18:0, 2-16:1, 3-18:1), lipid particle
   oleoyl-CoA + diglyceride (1-18:0, 2-16:1) -> CoA + triglyceride (1-18:0, 2-16:1, 3-18:1)  (cytoplasm)
   Genes: DGA1 [YOR245C]

118. TAG lipase (1-18:0, 2-16:1, 3-18:1), lipid particle
   triglyceride (1-18:0, 2-16:1, 3-18:1) + H2O -> H+ + oleate + diglyceride (1-18:0, 2-16:1)  (cytoplasm)
   Genes: LDH1 [YBR204C] or TGL4 [YKR089C] or TGL3 [YMR313C] or TGL5 [YOR081C]

119. diacylglycerol acyltransferase (1-18:0, 2-18:1, 3-16:0), lipid particle
   palmitoyl-CoA + diglyceride (1-18:0, 2-18:1) -> CoA + triglyceride (1-18:0, 2-18:1, 3-16:0)  (cytoplasm)
   Genes: DGA1 [YOR245C]

120. TAG lipase (1-18:0, 2-18:1, 3-16:0), lipid particle
   triglyceride (1-18:0, 2-18:1, 3-16:0) + H2O -> H+ + palmitate + diglyceride (1-18:0, 2-18:1)  (cytoplasm)
   Genes: LDH1 [YBR204C] or TGL4 [YKR089C] or TGL3 [YMR313C] or TGL5 [YOR081C]

121. diacylglycerol acyltransferase (1-18:0, 2-18:1, 3-16:1), lipid particle
   palmitoleoyl-CoA(4-) + diglyceride (1-18:0, 2-18:1) -> CoA + triglyceride (1-18:0, 2-18:1, 3-16:1)  (cytoplasm)
   Genes: DGA1 [YOR245C]

122. TAG lipase (1-18:0, 2-18:1, 3-16:1), lipid particle
   triglyceride (1-18:0, 2-18:1, 3-16:1) + H2O -> H+ + palmitoleate + diglyceride (1-18:0, 2-18:1)  (cytoplasm)
   Genes: LDH1 [YBR204C] or TGL4 [YKR089C] or TGL3 [YMR313C] or TGL5 [YOR081C]

123. diacylglycerol acyltransferase (1-18:0, 2-18:1, 3-18:0), lipid particle
   stearoyl-CoA + diglyceride (1-18:0, 2-18:1) -> CoA + triglyceride (1-18:0, 2-18:1, 3-18:0)  (cytoplasm)
   Genes: DGA1 [YOR245C]

124. TAG lipase (1-18:0, 2-18:1, 3-18:0), lipid particle
   triglyceride (1-18:0, 2-18:1, 3-18:0) + H2O -> H+ + stearate + diglyceride (1-18:0, 2-18:1)  (cytoplasm)
   Genes: LDH1 [YBR204C] or TGL4 [YKR089C] or TGL3 [YMR313C] or TGL5 [YOR081C]

125. diacylglycerol acyltransferase (1-18:0, 2-18:1, 3-18:1), lipid particle
   oleoyl-CoA + diglyceride (1-18:0, 2-18:1) -> CoA + triglyceride (1-18:0, 2-18:1, 3-18:1)  (cytoplasm)
   Genes: DGA1 [YOR245C]

126. TAG lipase (1-18:0, 2-18:1, 3-18:1), lipid particle
   triglyceride (1-18:0, 2-18:1, 3-18:1) + H2O -> H+ + oleate + diglyceride (1-18:0, 2-18:1)  (cytoplasm)
   Genes: LDH1 [YBR204C] or TGL4 [YKR089C] or TGL3 [YMR313C] or TGL5 [YOR081C]

127. diacylglycerol acyltransferase (1-18:1, 2-16:1, 3-16:0), lipid particle
   palmitoyl-CoA + diglyceride (1-18:1, 2-16:1) -> CoA + triglyceride (1-18:1, 2-16:1, 3-16:0)  (cytoplasm)
   Genes: DGA1 [YOR245C]

128. TAG lipase (1-18:1, 2-16:1, 3-16:0), lipid particle
   triglyceride (1-18:1, 2-16:1, 3-16:0) + H2O -> H+ + palmitate + diglyceride (1-18:1, 2-16:1)  (cytoplasm)
   Genes: LDH1 [YBR204C] or TGL4 [YKR089C] or TGL3 [YMR313C] or TGL5 [YOR081C]

129. diacylglycerol acyltransferase (1-18:1, 2-16:1, 3-16:1), lipid particle
   palmitoleoyl-CoA(4-) + diglyceride (1-18:1, 2-16:1) -> CoA + triglyceride (1-18:1, 2-16:1, 3-16:1)  (cytoplasm)
   Genes: DGA1 [YOR245C]

130. TAG lipase (1-18:1, 2-16:1, 3-16:1), lipid particle
   triglyceride (1-18:1, 2-16:1, 3-16:1) + H2O -> H+ + palmitoleate + diglyceride (1-18:1, 2-16:1)  (cytoplasm)
   Genes: LDH1 [YBR204C] or TGL4 [YKR089C] or TGL3 [YMR313C] or TGL5 [YOR081C]

131. diacylglycerol acyltransferase (1-18:1, 2-16:1, 3-18:0), lipid particle
   stearoyl-CoA + diglyceride (1-18:1, 2-16:1) -> CoA + triglyceride (1-18:1, 2-16:1, 3-18:0)  (cytoplasm)
   Genes: DGA1 [YOR245C]

132. TAG lipase (1-18:1, 2-16:1, 3-18:0), lipid particle
   triglyceride (1-18:1, 2-16:1, 3-18:0) + H2O -> H+ + stearate + diglyceride (1-18:1, 2-16:1)  (cytoplasm)
   Genes: LDH1 [YBR204C] or TGL4 [YKR089C] or TGL3 [YMR313C] or TGL5 [YOR081C]

133. diacylglycerol acyltransferase (1-18:1, 2-16:1, 3-18:1), lipid particle
   oleoyl-CoA + diglyceride (1-18:1, 2-16:1) -> CoA + triglyceride (1-18:1, 2-16:1, 3-18:1)  (cytoplasm)
   Genes: DGA1 [YOR245C]

134. TAG lipase (1-18:1, 2-16:1, 3-18:1), lipid particle
   triglyceride (1-18:1, 2-16:1, 3-18:1) + H2O -> H+ + oleate + diglyceride (1-18:1, 2-16:1)  (cytoplasm)
   Genes: LDH1 [YBR204C] or TGL4 [YKR089C] or TGL3 [YMR313C] or TGL5 [YOR081C]

135. diacylglycerol acyltransferase (1-18:1, 2-18:1, 3-16:0), lipid particle
   palmitoyl-CoA + diglyceride (1-18:1, 2-18:1) -> CoA + triglyceride (1-18:1, 2-18:1, 3-16:0)  (cytoplasm)
   Genes: DGA1 [YOR245C]

136. TAG lipase (1-18:1, 2-18:1, 3-16:0), lipid particle
   triglyceride (1-18:1, 2-18:1, 3-16:0) + H2O -> H+ + palmitate + diglyceride (1-18:1, 2-18:1)  (cytoplasm)
   Genes: LDH1 [YBR204C] or TGL4 [YKR089C] or TGL3 [YMR313C] or TGL5 [YOR081C]

137. diacylglycerol acyltransferase (1-18:1, 2-18:1, 3-16:1), lipid particle
   palmitoleoyl-CoA(4-) + diglyceride (1-18:1, 2-18:1) -> CoA + triglyceride (1-18:1, 2-18:1, 3-16:1)  (cytoplasm)
   Genes: DGA1 [YOR245C]

138. TAG lipase (1-18:1, 2-18:1, 3-16:1), lipid particle
   triglyceride (1-18:1, 2-18:1, 3-16:1) + H2O -> H+ + palmitoleate + diglyceride (1-18:1, 2-18:1)  (cytoplasm)
   Genes: LDH1 [YBR204C] or TGL4 [YKR089C] or TGL3 [YMR313C] or TGL5 [YOR081C]

139. diacylglycerol acyltransferase (1-18:1, 2-18:1, 3-18:0), lipid particle
   stearoyl-CoA + diglyceride (1-18:1, 2-18:1) -> CoA + triglyceride (1-18:1, 2-18:1, 3-18:0)  (cytoplasm)
   Genes: DGA1 [YOR245C]

140. TAG lipase (1-18:1, 2-18:1, 3-18:0), lipid particle
   triglyceride (1-18:1, 2-18:1, 3-18:0) + H2O -> H+ + stearate + diglyceride (1-18:1, 2-18:1)  (cytoplasm)
   Genes: LDH1 [YBR204C] or TGL4 [YKR089C] or TGL3 [YMR313C] or TGL5 [YOR081C]

141. diacylglycerol acyltransferase (1-18:1, 2-18:1, 3-18:1), lipid particle
   oleoyl-CoA + diglyceride (1-18:1, 2-18:1) -> CoA + triglyceride (1-18:1, 2-18:1, 3-18:1)  (cytoplasm)
   Genes: DGA1 [YOR245C]

142. TAG lipase (1-18:1, 2-18:1, 3-18:1), lipid particle
   triglyceride (1-18:1, 2-18:1, 3-18:1) + H2O -> H+ + oleate + diglyceride (1-18:1, 2-18:1)  (cytoplasm)
   Genes: LDH1 [YBR204C] or TGL4 [YKR089C] or TGL3 [YMR313C] or TGL5 [YOR081C]

Subsystem: Glycerolipid metabolism